One subsystem of Nitrosomonas_europaea_ATCC_19718_SEED_model (chaplenf/microBiome-v2.1), a genome-scale metabolic model of Nitrosomonas europaea ATCC 19718: 14 reactions and 10 genes.
The model file names no subsystems; reactions are grouped by the subsystem or pathway that their identifiers have in BiGG, VMH, KEGG or MetaCyc, so a group may be only a fragment of its pathway.

1. 2-Acetolactate pyruvate-lyase (carboxylating), EC 2.2.1.6
   2 Pyruvate + H+ => ALCTT + CO2  (cytosol)
   Genes: peg.1272 and peg.1273

2. 2,3-Dihydroxy-3-methylbutanoate:NADP+ oxidoreductase (isomerizing), EC 1.1.1.86
   NADPH + H+ + ALCTT <=> NADP + 2,3-Dihydroxy-isovalerate  (cytosol)
   Genes: peg.1271

3. 2,3-Dihydroxy-3-methylbutanoate hydro-lyase, EC 4.2.1.9
   2,3-Dihydroxy-isovalerate => H2O + 3-Methyl-2-oxobutanoate  (cytosol)
   Genes: peg.104

4. 5,10-Methylenetetrahydrofolate:3-methyl-2-oxobutanoate, EC 2.1.2.11
   H2O + 3-Methyl-2-oxobutanoate + 5-10-Methylenetetrahydrofolate <=> Tetrahydrofolate + 2-Dehydropantoate  (cytosol)
   Genes: peg.72

5. (R)-Pantoate:NADP+ 2-oxidoreductase, EC 1.1.1.169
   NADP + Pantoate <=> NADPH + H+ + 2-Dehydropantoate  (cytosol)
   Genes: peg.1271

6. ATP:pantothenate 4'-phosphotransferase, EC 2.7.1.33, 2.7.1.34
   ATP + Pantetheine <=> ADP + Phosphopantetheine  (cytosol)
   Genes: peg.2349

7. [Acyl-carrier-protein] 4'-pantetheine-phosphohydrolase, EC 3.1.4.14
   H2O + ACP <=> Phosphopantetheine + apo-ACP  (cytosol)

8. ATP:pantetheine-4'-phosphate adenylyltransferase, EC 2.7.7.3
   ATP + Phosphopantetheine <=> PPi + Dephospho-CoA  (cytosol)
   Genes: peg.940

9. ATP:dephospho-CoA 3'-phosphotransferase, EC 2.7.1.24
   ATP + Dephospho-CoA => ADP + CoA  (cytosol)
   Genes: peg.581

10. CoA:apo-[acyl-carrier-protein] pantetheinephosphotransferase, EC 2.7.8.7
   CoA + apo-ACP <=> Adenosine 3-5-bisphosphate + ACP  (cytosol)
   Genes: peg.2217

11. ATP:pantothenate 4'-phosphotransferase, EC 2.7.1.33
   ATP + PAN <=> ADP + 4-phosphopantothenate  (cytosol)
   Genes: peg.2349

12. phosphopantothenate-cysteine ligase, EC 6.3.2.5
   CTP + L-Cysteine + 4-phosphopantothenate => PPi + CMP + (R)-4'-Phosphopantothenoyl-L-cysteine  (cytosol)
   Genes: peg.1403

13. N-[(R)-4'-Phosphopantothenoyl]-L-cysteine carboxy-lyase, EC 4.1.1.36
   H+ + (R)-4'-Phosphopantothenoyl-L-cysteine => CO2 + Phosphopantetheine  (cytosol)
   Genes: peg.1403

14. (R)-4'-Phosphopantothenate:L-cysteine ligase, EC 6.3.2.5
   ATP + L-Cysteine + 4-phosphopantothenate => PPi + AMP + (R)-4'-Phosphopantothenoyl-L-cysteine  (cytosol)
   Genes: peg.1403

Genes: peg.1272, peg.1273, peg.2349, peg.1403, peg.1271, peg.104, peg.940, peg.2217, peg.581, peg.72

Subsystem: Pantothenate and CoA biosynthesis